Caccovivens_sp944383685_corn_gapFilled_adapted (ParkinsonLab/Chicken_microbiome): 3-chlorocatechol degradation II (ortho)
Organism: an organism or community that the file does not name
3 reactions and 1 gene.

reaction | equation | compartment | EC | gene rule | PMID
3-oxoadipate:NAD+ oxidoreductase | H+ + NADH + Maleylacetate → NAD + 3-Oxoadipate | cytosol | 1.3.1.32 | k141_49_1966_542 | -
3-oxoadipate:NADP+ oxidoreductase | H+ + NADPH + Maleylacetate → NADP + 3-Oxoadipate | cytosol | 1.3.1.32 | k141_49_1966_542 | -
maleylacetate reductase | H+ + NADH + 5-Methylmaleylacetate → NAD + 2-Methyl-3-oxoadipate | cytosol | 1.3.1.32 | k141_49_1966_542 | -